A KEGG organism pathway
Organism: Paraburkholderia graminis (Prokaryotes > Bacteria > Betaproteobacteria > Paraburkholderia) (part 9 of 10)
Genes are placed on KEGG's reference pathway by orthology. The organism may not use every step.

Further reactions
  Formate <=> CO2. Formate + NAD+ <=> H+ + CO2 + NADH (R00519, EC 1.17.1.9). Catalysed by formate dehydrogenase major subunit: CUJ91_13505; formate dehydrogenase iron-sulfur subunit: CUJ91_13500; formate dehydrogenase subunit delta: CUJ91_13510; formate dehydrogenase subunit gamma: CUJ91_13495.
  Formyl-CoA + Oxalate <=> Oxalyl-CoA + Formate. Formyl-CoA + Oxalate <=> Formate + Oxalyl-CoA (R07290, EC 2.8.3.16). Catalysed by formyl-CoA transferase: frc (CUJ91_19415).
  5,10-Methenyltetrahydromethanopterin <=> 5,10-Methylenetetrahydromethanopterin. 5,10-Methylenetetrahydromethanopterin + NADP+ <=> 5,10-Methenyltetrahydromethanopterin + NADPH (R08059, EC 1.5.1.-). Catalysed by methylene-tetrahydromethanopterin dehydrogenase: CUJ91_21510.
  4-Guanidinobutanamide <=> 4-Guanidinobutanoate. 4-Guanidinobutanamide + H2O <=> 4-Guanidinobutanoate + Ammonia (R03180, EC 3.5.1.4). Catalysed by amidase: CUJ91_00270, CUJ91_00960, CUJ91_26520, CUJ91_27525, CUJ91_29510, CUJ91_33355.
  4-Guanidinobutanoate <=> 4-Aminobutanoate. 4-Guanidinobutanoate + H2O <=> 4-Aminobutanoate + Urea (R01990, EC 3.5.3.7). Catalysed by guanidinobutyrase: speB (CUJ91_04150).
  L-Arginine <=> D-Arginine (R00567, EC 5.1.1.10). Catalysed by amino-acid racemase: CUJ91_11730.
  D-Arginine <=> 5-Guanidino-2-oxopentanoate. D-Arginine + 2-Oxo acid <=> 5-Guanidino-2-oxopentanoate + D-Amino acid (R02924, EC 2.6.1.21). Catalysed by D-alanine transaminase: CUJ91_01480.
  L-Arginine <=> 5-Guanidino-2-oxopentanoate. L-Arginine + Pyruvate <=> 5-Guanidino-2-oxopentanoate + L-Alanine (R08197, EC 2.6.1.84). Catalysed by arginine:pyruvate transaminase: CUJ91_22775.
  L-Arginine <=> Octopine. Octopine + H2O + Acceptor <=> L-Arginine + Pyruvate + Reduced acceptor (R12707). Catalysed by octopine oxidase subunit A: CUJ91_07275, CUJ91_24655; octopine oxidase subunit B: CUJ91_07285, CUJ91_24645.
  Indole <=> L-Tryptophan. L-Serine + Indole <=> L-Tryptophan + H2O (R00674, EC 4.2.1.20). Catalysed by tryptophan synthase alpha chain: CUJ91_30800; tryptophan synthase beta chain: trpB.
  3-Dehydroshikimate <=> Shikimate. Shikimate + NAD+ <=> 3-Dehydroshikimate + NADH + H+ (R06847, EC 1.1.1.24). Catalysed by quinate/shikimate dehydrogenase (NAD+): CUJ91_27155.
  Pyridoxal phosphate <=> Pyridoxamine phosphate. Pyridoxamine phosphate + H2O + Oxygen <=> Pyridoxal phosphate + Ammonia + Hydrogen peroxide (R00277, EC 1.4.3.5). Catalysed by pyridoxamine 5'-phosphate oxidase: pdxH.
  Pyridoxamine phosphate <=> Pyridoxamine. ATP + Pyridoxamine <=> ADP + Pyridoxamine phosphate (R02493, EC 2.7.1.35). Catalysed by pyridoxine kinase: CUJ91_06575.
  D-Gluconic acid <=> D-Glucono-1,5-lactone. D-Glucono-1,5-lactone + H2O <=> D-Gluconic acid (R01519, EC 3.1.1.17). Catalysed by gluconolactonase: CUJ91_28430, CUJ91_28655, CUJ91_33895.
  D-Glucono-1,5-lactone <=> beta-D-Glucose. beta-D-Glucose + NAD+ <=> D-Glucono-1,5-lactone + NADH + H+ (R01520, EC 1.1.1.47). Catalysed by glucose 1-dehydrogenase: CUJ91_29210.
  D-Glucono-1,5-lactone <=> beta-D-Glucose. beta-D-Glucose + NADP+ <=> D-Glucono-1,5-lactone + NADPH + H+ (R01521, EC 1.1.1.47). Catalysed by glucose 1-dehydrogenase: CUJ91_29210.
  D-Glucono-1,5-lactone <=> D-Glucose. D-Glucose + Ubiquinone <=> D-Glucono-1,5-lactone + Ubiquinol (R06620, EC 1.1.5.2). Catalysed by quinoprotein glucose dehydrogenase: CUJ91_20345.
  D-Gluconic acid <=> 6-Phospho-D-gluconate. ATP + D-Gluconic acid <=> ADP + 6-Phospho-D-gluconate (R01737, EC 2.7.1.12). Catalysed by gluconokinase: CUJ91_15215.
  2-Dehydro-3-deoxy-D-gluconate <=> (4S)-4,6-Dihydroxy-2,5-dioxohexanoate. 2-Dehydro-3-deoxy-D-gluconate + NAD+ <=> (4S)-4,6-Dihydroxy-2,5-dioxohexanoate + NADH + H+ (R01542, EC 1.1.1.127). Catalysed by 2-dehydro-3-deoxy-D-gluconate 5-dehydrogenase: kduD (CUJ91_09250).
  Thymine <=> Thymidine. Thymidine + Orthophosphate <=> Thymine + 2-Deoxy-D-ribose 1-phosphate (R01570, EC 2.4.2.2). Catalysed by purine/pyrimidine-nucleoside phosphorylase: CUJ91_18540.
  dTTP <=> dTMP. dTTP + H2O <=> dTMP + Diphosphate (R11323, EC 3.6.1.-). Catalysed by nucleoside triphosphate pyrophosphatase: CUJ91_05620.
  Thymidine <=> dTMP. dTMP + H2O <=> Thymidine + Orthophosphate (R01569, EC 3.1.3.5). Catalysed by 5'-nucleotidase: CUJ91_02145; 5'/3'-nucleotidase: CUJ91_08145.
  Toluene <=> 4-Cresol. Toluene + NADH + H+ + Oxygen <=> 4-Cresol + NAD+ + H2O (R05666, EC 1.14.13.236). Catalysed by toluene monooxygenase system ferredoxin subunit: CUJ91_31710; toluene monooxygenase electron transfer component: CUJ91_31715.
  7,8-Diaminononanoate <=> 8-Amino-7-(carboxyamino)nonanoate. 7,8-Diaminononanoate + CO2 <=> 8-Amino-7-(carboxyamino)nonanoate (R12933, EC 6.3.3.3). Catalysed by dethiobiotin synthetase: bioD.
  Pimeloyl-CoA <=> 6-Carboxyhex-2-enoyl-CoA. Pimeloyl-CoA + NAD+ <=> 6-Carboxyhex-2-enoyl-CoA + NADH + H+ (R05311, EC 1.3.1.62). Catalysed by pimeloyl-CoA dehydrogenase large subunit: CUJ91_05970; pimeloyl-CoA dehydrogenase small subunit: CUJ91_05975, CUJ91_12210.
  3-Hydroxypimeloyl-CoA <=> 3-Oxopimeloyl-CoA. 3-Hydroxypimeloyl-CoA + NAD+ <=> 3-Oxopimeloyl-CoA + NADH + H+ (R05305, EC 1.1.1.35). Catalysed by 3-hydroxyacyl-CoA dehydrogenase: CUJ91_02265, CUJ91_08610, CUJ91_12200.
  3-Oxopimeloyl-CoA <=> Glutaryl-CoA. 3-Oxopimeloyl-CoA + CoA <=> Glutaryl-CoA + Acetyl-CoA (R05586, EC 2.3.1.16). Catalysed by acetyl-CoA acyltransferase: CUJ91_08615, CUJ91_02270.
  Biotin <=> Biotinyl-5'-AMP. ATP + Biotin <=> Diphosphate + Biotinyl-5'-AMP (R01074, EC 6.3.4.15). Catalysed by BirA family transcriptional regulator, biotin operon repressor / biotin---[acetyl-CoA-carboxylase] ligase: CUJ91_01435.
  Biotinyl-5'-AMP <=> Holo-[carboxylase]. Biotinyl-5'-AMP + Apo-[carboxylase] <=> AMP + Holo-[carboxylase] (R05145, EC 6.3.4.15). Catalysed by BirA family transcriptional regulator, biotin operon repressor / biotin---[acetyl-CoA-carboxylase] ligase: CUJ91_01435.
  (S)-Allantoin <=> (R)(-)-Allantoin (R03925, EC 5.1.99.3). Catalysed by allantoin racemase: CUJ91_09765.
  (S)-Ureidoglycolate <=> Urea. (S)-Ureidoglycolate <=> Glyoxylate + Urea (R00776, EC 4.3.2.3). Catalysed by ureidoglycolate lyase: CUJ91_09745, CUJ91_15300.
  Urea <=> Urea-1-carboxylate. ATP + Urea + HCO3- <=> ADP + Orthophosphate + Urea-1-carboxylate (R00774, EC 6.3.4.6). Catalysed by urea/guanidine carboxylase: uca (CUJ91_24575).
  Urea-1-carboxylate <=> CO2. Urea-1-carboxylate + H2O <=> 2 CO2 + 2 Ammonia (R00005, EC 3.5.1.54). Catalysed by allophanate hydrolase: atzF (CUJ91_24580).
  Urea <=> HCO3-. Urea + 2 H2O <=> HCO3- + 2 Ammonia (R13420, EC 3.5.1.5). Catalysed by urease subunit alpha: ureC (CUJ91_03690); urease subunit beta: CUJ91_03695; urease subunit gamma: ureA (CUJ91_03700).
  HCO3- <=> CO2. HCO3- + H+ <=> CO2 + H2O (R10092, EC 4.2.1.1). Catalysed by carbonic anhydrase: CUJ91_01300, CUJ91_05825, CUJ91_23040; carbonic anhydrase: CUJ91_11515.
  alpha-Maltose 1-phosphate <=> Amylose. alpha-Maltose 1-phosphate + Amylose(n) <=> Orthophosphate + Amylose(n+2) (R09994, EC 2.4.99.16). Catalysed by starch synthase (maltosyl-transferring): CUJ91_30885.
  Starch <=> Dextrin. Starch <=> Dextrin + Maltose (R02112, EC 3.2.1.1). Catalysed by maltose alpha-D-glucosyltransferase / alpha-amylase: CUJ91_23380, treS (CUJ91_30880).
  Maltodextrin <=> Maltose. Maltodextrin + H2O <=> Maltose (R11262, EC 3.2.1.1). Catalysed by maltose alpha-D-glucosyltransferase / alpha-amylase: CUJ91_23380, treS.
  Maltose <=> D-Glucose. Maltose + H2O <=> 2 D-Glucose (R00028, EC 3.2.1.20). Catalysed by alpha-glucosidase: CUJ91_10520, CUJ91_23375.
  Maltose <=> alpha,alpha-Trehalose (R01557, EC 5.4.99.16). Catalysed by maltose alpha-D-glucosyltransferase / alpha-amylase: CUJ91_23380, treS.
  Maltose <=> D-Glucose. Amylose + n D-Glucose <=> n Maltose (R05196, EC 2.4.1.25). Catalysed by 4-alpha-glucanotransferase: malQ.
  4a-Hydroxytetrahydrobiopterin <=> Dihydrobiopterin. 4a-Hydroxytetrahydrobiopterin <=> Dihydrobiopterin + H2O (R04734, EC 4.2.1.96). Catalysed by 4a-hydroxytetrahydrobiopterin dehydratase: CUJ91_17915, CUJ91_21520.
  Tetrahydrobiopterin <=> 7,8-Dihydrobiopterin. Tetrahydrobiopterin + NADP+ <=> 7,8-Dihydrobiopterin + NADPH + H+ (R11765, EC 1.5.1.3). Catalysed by dihydrofolate reductase: CUJ91_13235.
  O-Acetyl-L-serine <=> S-Sulfo-L-cysteine. O-Acetyl-L-serine + Thiosulfate <=> S-Sulfo-L-cysteine + Acetate (R03132, EC 2.5.1.144). Catalysed by S-sulfo-L-cysteine synthase (O-acetyl-L-serine-dependent): CUJ91_13380.
  Naringenin <=> Naringenin 7-O-beta-D-glucoside. Naringenin 7-O-beta-D-glucoside + H2O <=> Naringenin + beta-D-Glucose (R13081, EC 3.2.1.21). Catalysed by beta-glucosidase: CUJ91_21805.
  (S)-4-Hydroxymandelonitrile <=> Dhurrin. Dhurrin + H2O <=> (S)-4-Hydroxymandelonitrile + beta-D-Glucose (R10035, EC 3.2.1.21). Catalysed by beta-glucosidase: CUJ91_21805.
  Galactosylceramide <=> Sulfatide. Sulfatide + H2O <=> Galactosylceramide + Sulfate (R04856, EC 3.1.6.1). Catalysed by arylsulfatase: CUJ91_21725.
  Reduced FMN <=> FMN. Reduced FMN + NADP+ <=> FMN + NADPH + H+ (R05706, EC 1.5.1.38). Catalysed by FMN reductase: CUJ91_21760.
  Reduced FMN <=> Dimethylbenzimidazole. Reduced FMN + Oxygen <=> Dimethylbenzimidazole + D-Erythrose 4-phosphate + H2O (R09083, EC 1.13.11.79). Catalysed by 5,6-dimethylbenzimidazole synthase: bluB (CUJ91_24280).
  Reduced FMN <=> Prenylated FMNH2. Dimethylallyl phosphate + Reduced FMN <=> Prenylated FMNH2 + Orthophosphate (R11225, EC 2.5.1.129). Catalysed by flavin prenyltransferase: CUJ91_16005, CUJ91_26310, CUJ91_26695.
  2-Hydroxyhepta-2,4-dienedioate <=> 2,4-Dihydroxyhept-2-enedioate. 2-Hydroxyhepta-2,4-dienedioate + H2O <=> 2,4-Dihydroxyhept-2-enedioate (R06897, EC 4.2.1.-). Catalysed by 2-oxo-hept-3-ene-1,7-dioate hydratase: hpaH (CUJ91_20130).
  2-Oxohept-3-enedioate <=> 2,4-Dihydroxyhept-2-enedioate. 2-Oxohept-3-enedioate + H2O <=> 2,4-Dihydroxyhept-2-enedioate (R04132, EC 4.2.1.-). Catalysed by 2-oxo-hept-3-ene-1,7-dioate hydratase: hpaH.
  L-Ribulose 5-phosphate <=> L-Ribulose. ATP + L-Ribulose <=> ADP + L-Ribulose 5-phosphate (R02439, EC 2.7.1.16). Catalysed by ribulokinase: CUJ91_14565.
  Formaldehyde <=> Formate. Formaldehyde + NAD+ + H2O <=> Formate + NADH + H+ (R00604, EC 1.2.1.46). Catalysed by glutathione-independent formaldehyde dehydrogenase: fdhA (CUJ91_24055).
  S-(Hydroxymethyl)glutathione <=> S-Formylglutathione. S-(Hydroxymethyl)glutathione + NAD+ <=> S-Formylglutathione + NADH + H+ (R06983, EC 1.1.1.284). Catalysed by S-(hydroxymethyl)glutathione dehydrogenase / alcohol dehydrogenase: CUJ91_14660, CUJ91_31635.
  S-Formylglutathione <=> Formate. S-Formylglutathione + H2O <=> Formate + Glutathione (R00527, EC 3.1.2.12). Catalysed by S-formylglutathione hydrolase: fghA (CUJ91_14655).
  5,6,7,8-Tetrahydromethanopterin + Formaldehyde <=> 5,10-Methylenetetrahydromethanopterin. 5,6,7,8-Tetrahydromethanopterin + Formaldehyde <=> 5,10-Methylenetetrahydromethanopterin + H2O (R08058, EC 4.2.1.147). Catalysed by 5,6,7,8-tetrahydromethanopterin hydro-lyase: fae (CUJ91_21485), fae (CUJ91_30315).
  D-Galacturonate <=> D-Galactaro-1,5-lactone. D-Galacturonate + NAD+ <=> D-Galactaro-1,5-lactone + NADH + H+ (R10841, EC 1.1.1.203). Catalysed by uronate dehydrogenase: CUJ91_25805, CUJ91_25870, CUJ91_26730.
  D-Galactaro-1,4-lactone <=> 5-Dehydro-4-deoxy-D-glucarate (R10847, EC 5.5.1.27). Catalysed by D-galactarolactone cycloisomerase: CUJ91_31590.
  Methyl acetate <=> Acetate. Methyl acetate + H2O <=> Acetate + Methanol (R10705, EC 3.1.1.114). Catalysed by methyl acetate hydrolase: CUJ91_07540.
  Molybdoenzyme molybdenum cofactor <=> Guanylyl molybdenum cofactor. Molybdoenzyme molybdenum cofactor + GTP <=> Guanylyl molybdenum cofactor + Diphosphate (R11581, EC 2.7.7.77). Catalysed by molybdenum cofactor guanylyltransferase: CUJ91_13070.
  Molybdoenzyme molybdenum cofactor <=> Cytidylyl molybdenum cofactor. Molybdoenzyme molybdenum cofactor + CTP <=> Cytidylyl molybdenum cofactor + Diphosphate (R11582, EC 2.7.7.76). Catalysed by molybdenum cofactor cytidylyltransferase: CUJ91_19580.
  5-Oxoproline <=> L-Glutamate. ATP + 5-Oxoproline + 2 H2O <=> ADP + Orthophosphate + L-Glutamate (R00251, EC 3.5.2.9). Catalysed by 5-oxoprolinase (ATP-hydrolysing) subunit A: CUJ91_16970; 5-oxoprolinase (ATP-hydrolysing) subunit B: CUJ91_16960; 5-oxoprolinase (ATP-hydrolysing) subunit C: CUJ91_16965.
  Propanoate <=> Propanoyl-CoA. ATP + Propanoate + CoA <=> AMP + Diphosphate + Propanoyl-CoA (R00925, EC 6.2.1.1, 6.2.1.17). Catalysed by acetyl-CoA synthetase: acs, CUJ91_22070; propionyl-CoA synthetase: CUJ91_12440.
  Propanoate <=> Propanoyl-CoA. Acetyl-CoA + Propanoate <=> Acetate + Propanoyl-CoA (R00928, EC 2.8.3.1). Catalysed by propionate CoA-transferase: CUJ91_10920.
  Propanoate <=> Propanoyl phosphate. ATP + Propanoate <=> ADP + Propanoyl phosphate (R01353, EC 2.7.2.1). Catalysed by acetate kinase: CUJ91_23305, CUJ91_25265.
  myo-Inositol 4-phosphate <=> myo-Inositol. myo-Inositol 4-phosphate + H2O <=> myo-Inositol + Orthophosphate (R01186, EC 3.1.3.25). Catalysed by myo-inositol-1(or 4)-monophosphatase: CUJ91_11305.
  Glycerone <=> Glycerone phosphate. Phosphoenolpyruvate + Glycerone <=> Pyruvate + Glycerone phosphate (R01012, EC 2.7.1.121). Catalysed by phosphoenolpyruvate---glycerone phosphotransferase subunit DhaK: CUJ91_03200, CUJ91_26220; phosphoenolpyruvate---glycerone phosphotransferase subunit DhaL: dhaL (CUJ91_03195), CUJ91_26215.
  4-Aminobutyraldehyde <=> 4-Aminobutanoate. 4-Aminobutyraldehyde + NADP+ + H2O <=> 4-Aminobutanoate + NADPH + H+ (R01986, EC 1.2.1.3). Catalysed by aldehyde dehydrogenase (NAD+): CUJ91_04375, CUJ91_09170, CUJ91_09680, CUJ91_19215, CUJ91_19455, CUJ91_19750, CUJ91_31550.
  4-Aminobutyraldehyde <=> 4-Aminobutanoate. 4-Aminobutyraldehyde + NAD+ + H2O <=> 4-Aminobutanoate + NADH + H+ (R02549, EC 1.2.1.3). Catalysed by aldehyde dehydrogenase (NAD+): CUJ91_04375, CUJ91_09170, CUJ91_09680, CUJ91_19215, CUJ91_19455, CUJ91_19750, CUJ91_31550.
  Putrescine <=> 4-Aminobutyraldehyde. Putrescine + Pyruvate <=> 4-Aminobutyraldehyde + L-Alanine (R08714, EC 2.6.1.113). Catalysed by putrescine---pyruvate transaminase: CUJ91_09000.
  5-Hydroxy-N-formylkynurenine <=> 5-Hydroxykynurenine. 5-Hydroxy-N-formylkynurenine + H2O <=> 5-Hydroxykynurenine + Formate (R04911, EC 3.5.1.9). Catalysed by arylformamidase: kynB, CUJ91_33535.
  3,4-Dihydroxymandelaldehyde <=> 3,4-Dihydroxyphenylethyleneglycol. 3,4-Dihydroxyphenylethyleneglycol + NAD+ <=> 3,4-Dihydroxymandelaldehyde + NADH + H+ (R04880, EC 1.1.1.1). Catalysed by S-(hydroxymethyl)glutathione dehydrogenase / alcohol dehydrogenase: CUJ91_14660, CUJ91_31635; alcohol dehydrogenase, propanol-preferring: CUJ91_26825, CUJ91_32195.
  Creatinine <=> N-Methylhydantoin. Creatinine + H2O <=> N-Methylhydantoin + Ammonia (R02922, EC 3.5.4.21). Catalysed by cytosine/creatinine deaminase: CUJ91_11725.
  N-Methylhydantoin <=> N-Carbamoylsarcosine. ATP + N-Methylhydantoin + 2 H2O <=> ADP + Orthophosphate + N-Carbamoylsarcosine (R03187, EC 3.5.2.14). Catalysed by N-methylhydantoinase A: CUJ91_07315, CUJ91_07455; N-methylhydantoinase B: CUJ91_07320, CUJ91_07460.
  L-Glutamate 5-semialdehyde <=> L-Glutamate. L-Glutamate 5-semialdehyde + NAD+ + H2O <=> L-Glutamate + NADH + H+ (R00245, EC 1.2.1.88). Catalysed by RHH-type transcriptional regulator, proline utilization regulon repressor / proline dehydrogenase / delta 1-pyrroline-5-carboxylate dehydrogenase: putA.
  Parapyruvate <=> Pyruvate. Parapyruvate <=> 2 Pyruvate (R00008, EC 4.1.3.17). Catalysed by 4-hydroxy-4-methyl-2-oxoglutarate aldolase: ligK (CUJ91_20615).
  Galactitol <=> D-Tagatose. Galactitol + NAD+ <=> D-Tagatose + NADH + H+ (R02928, EC 1.1.1.16). Catalysed by galactitol 2-dehydrogenase / sorbitol dehydrogenase: CUJ91_14635.
  D-Galactose <=> D-Galactonate. D-Galactose + Oxygen + H2O <=> D-Galactonate + Hydrogen peroxide (R01098, EC 1.1.3.9). Catalysed by galactose oxidase: CUJ91_23745.
  sn-Glycerol 3-phosphate <=> Glycerone phosphate. sn-Glycerol 3-phosphate + NAD+ <=> Glycerone phosphate + NADH + H+ (R00842, EC 1.1.1.94). Catalysed by glycerol-3-phosphate dehydrogenase (NAD(P)+): CUJ91_01675.
  sn-Glycerol 3-phosphate <=> Glycerone phosphate. sn-Glycerol 3-phosphate + NADP+ <=> Glycerone phosphate + NADPH + H+ (R00844, EC 1.1.1.94). Catalysed by glycerol-3-phosphate dehydrogenase (NAD(P)+): CUJ91_01675.
  sn-Glycerol 3-phosphate <=> Glycerol. ATP + Glycerol <=> ADP + sn-Glycerol 3-phosphate (R00847, EC 2.7.1.30). Catalysed by glycerol kinase: glpK (CUJ91_14995), CUJ91_30655.
  sn-Glycerol 3-phosphate <=> Glycerone phosphate. sn-Glycerol 3-phosphate + FAD <=> Glycerone phosphate + FADH2 (R00848, EC 1.1.5.3). Catalysed by glycerol-3-phosphate dehydrogenase: CUJ91_14990.
  sn-Glycerol 3-phosphate <=> 1-Acyl-sn-glycerol 3-phosphate. Acyl phosphate + sn-Glycerol 3-phosphate <=> 1-Acyl-sn-glycerol 3-phosphate + Orthophosphate (R12241, EC 2.3.1.275). Catalysed by acyl phosphate:glycerol-3-phosphate acyltransferase: CUJ91_14440.
  1,2-Diacyl-sn-glycerol <=> Phosphatidate. ATP + 1,2-Diacyl-sn-glycerol <=> ADP + Phosphatidate (R02240, EC 2.7.1.107). Catalysed by diacylglycerol kinase (ATP): CUJ91_03585, CUJ91_05755.
  N-Acetyl-D-glucosamine 6-phosphate <=> D-Glucosamine 6-phosphate. N-Acetyl-D-glucosamine 6-phosphate + H2O <=> D-Glucosamine 6-phosphate + Acetate (R02059, EC 3.5.1.25). Catalysed by N-acetylglucosamine-6-phosphate deacetylase: nagA (CUJ91_01785).
  1-Aminocyclopropane-1-carboxylate <=> 2-Oxobutanoate. 1-Aminocyclopropane-1-carboxylate + H2O <=> 2-Oxobutanoate + Ammonia (R00997, EC 3.5.99.7). Catalysed by 1-aminocyclopropane-1-carboxylate deaminase: CUJ91_22890.
  4-(4-Deoxy-alpha-D-gluc-4-enuronosyl)-D-galacturonate <=> 5-Dehydro-4-deoxy-D-glucuronate. 4-(4-Deoxy-alpha-D-gluc-4-enuronosyl)-D-galacturonate <=> 2 5-Dehydro-4-deoxy-D-glucuronate (R04382, EC 4.2.2.6). Catalysed by oligogalacturonide lyase: CUJ91_11075.
  5-Dehydro-4-deoxy-D-glucuronate <=> (4S)-4,6-Dihydroxy-2,5-dioxohexanoate (R04383, EC 5.3.1.17). Catalysed by 4-deoxy-L-threo-5-hexosulose-uronate ketol-isomerase: CUJ91_09245.
  Digalacturonate <=> 4-Deoxy-L-threo-hex-4-enopyranuronate. Digalacturonate <=> 4-Deoxy-L-threo-hex-4-enopyranuronate + D-Galacturonate (R13198, EC 4.2.2.6). Catalysed by oligogalacturonide lyase: CUJ91_11075.
  Phosphatidylethanolamine <=> Phosphatidate. Phosphatidylethanolamine + H2O <=> Ethanolamine + Phosphatidate (R02051, EC 3.1.4.4). Catalysed by phospholipase D1/2: CUJ91_23405.
  Ethanolamine <=> Acetaldehyde. Ethanolamine <=> Acetaldehyde + Ammonia (R00749, EC 4.3.1.7). Catalysed by ethanolamine ammonia-lyase large subunit: CUJ91_00080; ethanolamine ammonia-lyase small subunit: CUJ91_00085.
  CDP-diacylglycerol <=> Phosphatidylglycerophosphate. CDP-diacylglycerol + sn-Glycerol 3-phosphate <=> CMP + Phosphatidylglycerophosphate (R01801, EC 2.7.8.5). Catalysed by CDP-diacylglycerol---glycerol-3-phosphate 3-phosphatidyltransferase: pgsA (CUJ91_12885).
  Phosphatidylglycerophosphate <=> Phosphatidylglycerol. Phosphatidylglycerophosphate + H2O <=> Phosphatidylglycerol + Orthophosphate (R02029, EC 3.1.3.27). Catalysed by phosphatidylglycerophosphatase A: CUJ91_15365.
  Cardiolipin <=> Phosphatidylglycerol. 2 Phosphatidylglycerol <=> Cardiolipin + Glycerol (R07390, EC 2.7.8.-). Catalysed by cardiolipin synthase A/B: CUJ91_02245, cls (CUJ91_10330).
  Cardiolipin <=> Phosphatidylglycerol. Phosphatidylglycerol + Phosphatidylethanolamine <=> Cardiolipin + Ethanolamine (R11062, EC 2.7.8.-). Catalysed by cardiolipin synthase C: CUJ91_03235, CUJ91_13185.
  D-Glucose 6-phosphate <=> D-Glucose. ATP + D-Glucose <=> ADP + D-Glucose 6-phosphate (R00299, EC 2.7.1.2). Catalysed by glucokinase: CUJ91_04065.
  D-Glucose 6-phosphate <=> D-Fructose 6-phosphate (R00771, EC 5.3.1.9). Catalysed by glucose-6-phosphate isomerase: CUJ91_08550.
  D-Ornithine <=> 5-Amino-2-oxopentanoic acid. D-Ornithine + 2-Oxo acid <=> 5-Amino-2-oxopentanoic acid + D-Amino acid (R02459, EC 2.6.1.21). Catalysed by D-alanine transaminase: CUJ91_01480.
  Glutathione <=> Cys-Gly. Glutathione + H2O <=> Cys-Gly + L-Glutamate (R00494, EC 3.4.19.13). Catalysed by gamma-glutamyltranspeptidase / glutathione hydrolase: ggt (CUJ91_12575), ggt (CUJ91_25035), ggt (CUJ91_28270).
  Cys-Gly <=> Glycine + L-Cysteine. Cys-Gly + H2O <=> L-Cysteine + Glycine (R00899, EC 3.4.11.1, 3.4.11.2). Catalysed by leucyl aminopeptidase: CUJ91_03865; aminopeptidase N: CUJ91_13735, CUJ91_23085.
  Glutathione <=> (5-L-Glutamyl)-L-amino acid. Glutathione + L-Amino acid <=> Cys-Gly + (5-L-Glutamyl)-L-amino acid (R01262, EC 2.3.2.2). Catalysed by gamma-glutamyltranspeptidase / glutathione hydrolase: ggt.
  Glutathione <=> R-S-Glutathione. RX + Glutathione <=> Halide + R-S-Glutathione (R03522, EC 2.5.1.18). Catalysed by glutathione S-transferase: CUJ91_00330, CUJ91_04115, CUJ91_06020, CUJ91_08930, CUJ91_09525, CUJ91_10555, CUJ91_11220, CUJ91_16935, CUJ91_23080, CUJ91_25685, CUJ91_27035, CUJ91_29565.
  R-S-Glutathione <=> R-S-Cysteinylglycine. R-S-Glutathione + H2O <=> R-S-Cysteinylglycine + L-Glutamate (R03916, EC 2.3.2.2). Catalysed by gamma-glutamyltranspeptidase / glutathione hydrolase: ggt.
  R-S-Cysteinylglycine <=> S-Substituted L-cysteine. R-S-Cysteinylglycine + H2O <=> S-Substituted L-cysteine + Glycine (R04951, EC 3.4.11.1, 3.4.11.2). Catalysed by leucyl aminopeptidase: CUJ91_03865; aminopeptidase N: CUJ91_13735, CUJ91_23085.
  Glutathione <=> 5-Oxoproline + Cys-Gly. Glutathione <=> Cys-Gly + 5-Oxoproline (R11861, EC 4.3.2.7). Catalysed by glutathione-specific gamma-glutamylcyclotransferase: CUJ91_15050.
  Glutathione disulfide <=> Glutathione. Hydrogen peroxide + 2 Glutathione <=> Glutathione disulfide + 2 H2O (R00274, EC 1.11.1.9). Catalysed by glutathione peroxidase: CUJ91_10335.
  Glutathione disulfide <=> Glutathione. 2 Glutathione + ROOH <=> Glutathione disulfide + H2O + ROH (R12578, EC 1.11.1.27). Catalysed by glutaredoxin/glutathione-dependent peroxiredoxin: CUJ91_15690.
  L-Fuculose 1-phosphate <=> Glycerone phosphate. L-Fuculose 1-phosphate <=> Glycerone phosphate + (S)-Lactaldehyde (R02262, EC 4.1.2.17). Catalysed by L-fuculose-phosphate aldolase: CUJ91_26240.
  L-Fucose <=> L-Fucono-1,5-lactone. L-Fucose + NAD+ <=> L-Fucono-1,5-lactone + NADH + H+ (R08926, EC 1.1.1.122). Catalysed by D-threo-aldose 1-dehydrogenase: CUJ91_30400.
  L-Fucono-1,5-lactone <=> L-Fuconate. L-Fucono-1,5-lactone + H2O <=> L-Fuconate (R10689, EC 3.1.1.120). Catalysed by L-fucono-1,5-lactonase: CUJ91_30405.
  Nitroalkane <=> Nitrite. Ethylnitronate + Oxygen + Reduced FMN <=> Acetaldehyde + Nitrite + FMN + H2O (R00025, EC 1.13.12.16). Catalysed by nitronate monooxygenase: CUJ91_00970, CUJ91_01170, CUJ91_09675.
  Peptide <=> L-Proline. Peptide + H2O <=> L-Proline + Peptide (R00135, EC 3.4.11.5). Catalysed by proline iminopeptidase: CUJ91_21355.
  Pyridoxal <=> Pyridoxal phosphate. Pyridoxal phosphate + H2O <=> Pyridoxal + Orthophosphate (R00173, EC 3.1.3.74). Catalysed by sugar-phosphatase / pyridoxal phosphatase: CUJ91_17370.
  (R)-Malate <=> Pyruvate. (R)-Malate + NAD+ <=> Pyruvate + CO2 + NADH + H+ (R00215, EC 1.1.1.83). Catalysed by tartrate dehydrogenase/decarboxylase / D-malate dehydrogenase: CUJ91_19185, CUJ91_19785.
  4-Carboxy-4-hydroxy-2-oxoadipate <=> Oxaloacetate. 4-Carboxy-4-hydroxy-2-oxoadipate <=> Oxaloacetate + Pyruvate (R00350, EC 4.1.3.17). Catalysed by 4-hydroxy-4-methyl-2-oxoglutarate aldolase: ligK.
  4-Hydroxy-2-oxoglutarate <=> Glyoxylate. 4-Hydroxy-2-oxoglutarate <=> Pyruvate + Glyoxylate (R00470, EC 4.1.3.42). Catalysed by 2-dehydro-3-deoxyphosphogluconate aldolase / (4S)-4-hydroxy-2-oxoglutarate aldolase: CUJ91_15225.
  L-Asparagine <=> L-Aspartate. L-Asparagine + H2O <=> L-Aspartate + Ammonia (R00485, EC 3.5.1.1). Catalysed by L-asparaginase: CUJ91_07860; L-asparaginase / beta-aspartyl-peptidase: CUJ91_14055.
  Nitrile <=> Ammonia. Nitrile + 2 H2O <=> Carboxylate + Ammonia (R00540, EC 3.5.5.1). Catalysed by nitrilase: CUJ91_24870.
  ITP <=> IMP. ITP + H2O <=> IMP + Diphosphate (R00720, EC 3.6.1.66). Catalysed by XTP/dITP diphosphohydrolase: rdgB.
  ITP <=> IDP. ATP + IDP <=> ADP + ITP (R00722, EC 2.7.4.6). Catalysed by nucleoside-diphosphate kinase: CUJ91_11455.
  Ethanol <=> Acetaldehyde. Ethanol + NADP+ <=> Acetaldehyde + NADPH + H+ (R00746, EC 1.1.1.2). Catalysed by alcohol dehydrogenase (NADP+): CUJ91_10630; alcohol dehydrogenase (NADP+): CUJ91_25525, CUJ91_31465.
  Ethanol <=> Acetaldehyde. Ethanol + NAD+ <=> Acetaldehyde + NADH + H+ (R00754, EC 1.1.1.1). Catalysed by S-(hydroxymethyl)glutathione dehydrogenase / alcohol dehydrogenase: CUJ91_14660, CUJ91_31635; alcohol dehydrogenase, propanol-preferring: CUJ91_26825, CUJ91_32195.
  Mannitol <=> D-Fructose. Mannitol + NAD+ <=> D-Fructose + NADH + H+ (R00868, EC 1.1.1.11). Catalysed by D-arabinitol 4-dehydrogenase: CUJ91_14595.
  D-Sorbitol <=> D-Fructose. D-Sorbitol + NAD+ <=> D-Fructose + NADH + H+ (R00875, EC 1.1.1.-). Catalysed by galactitol 2-dehydrogenase / sorbitol dehydrogenase: CUJ91_14635.
  D-Ribose <=> D-Ribose 5-phosphate. ATP + D-Ribose <=> ADP + D-Ribose 5-phosphate (R01051, EC 2.7.1.15). Catalysed by ribokinase: CUJ91_09165, rbsK (CUJ91_09420).
  ADP-ribose <=> D-Ribose 5-phosphate. ADP-ribose + H2O <=> AMP + D-Ribose 5-phosphate (R01054, EC 3.6.1.13, 3.6.1.-). Catalysed by ADP-ribose diphosphatase: CUJ91_05950.
  Butanal <=> Butanoyl-CoA. Butanal + CoA + NAD+ <=> Butanoyl-CoA + NADH + H+ (R01172, EC 1.2.1.10). Catalysed by acetaldehyde dehydrogenase: CUJ91_31735.
  O-Acetyl-L-homoserine <=> L-Homocysteine. O-Acetyl-L-homoserine + Hydrogen sulfide <=> L-Homocysteine + Acetate (R01287, EC 2.5.1.49). Catalysed by O-acetylhomoserine (thiol)-lyase: CUJ91_12350.
  Phenyllactate <=> Phenylpyruvate. Phenyllactate + NAD+ <=> Phenylpyruvate + NADH + H+ (R01370, EC 1.1.1.237). Catalysed by hydroxycarboxylate dehydrogenase B: CUJ91_22670.
  Phenyllactate <=> Phenylpyruvate. Phenyllactate + NADP+ <=> Phenylpyruvate + NADPH + H+ (R01371, EC 1.1.1.237). Catalysed by hydroxycarboxylate dehydrogenase B: CUJ91_22670.
  Acyl-[acyl-carrier protein] <=> trans-2,3-Dehydroacyl-[acyl-carrier protein]. Acyl-[acyl-carrier protein] + NADP+ <=> trans-2,3-Dehydroacyl-[acyl-carrier protein] + NADPH + H+ (R01404, EC 1.3.1.10). Catalysed by enoyl-[acyl-carrier protein] reductase I: CUJ91_25270.
  5-Methylcytosine <=> Thymine. 5-Methylcytosine + H2O <=> Thymine + Ammonia (R01411, EC 3.5.4.1). Catalysed by cytosine/creatinine deaminase: CUJ91_11725.
  D-Xylose <=> D-Xylonolactone. D-Xylose + NAD+ <=> D-Xylonolactone + NADH + H+ (R01429, EC 1.1.1.175). Catalysed by D-xylose 1-dehydrogenase: CUJ91_15400.
  D-Xylonate <=> 2-Dehydro-3-deoxy-D-xylonate. D-Xylonate <=> 2-Dehydro-3-deoxy-D-xylonate + H2O (R02429, EC 4.2.1.82). Catalysed by xylonate dehydratase: CUJ91_24590.
  D-Xylose <=> D-Xylulose (R01432, EC 5.3.1.5). Catalysed by xylose isomerase: xylA.
  Cob(I)alamin <=> Cobamide coenzyme. ATP + Cob(I)alamin <=> Triphosphate + Cobamide coenzyme (R01492, EC 2.5.1.17). Catalysed by cob(I)alamin adenosyltransferase: CUJ91_02565; cob(I)alamin adenosyltransferase: cobO.
  Deoxycytidine <=> dCMP. dCMP + H2O <=> Deoxycytidine + Orthophosphate (R01664, EC 3.1.3.5). Catalysed by 5'-nucleotidase: CUJ91_02145; 5'/3'-nucleotidase: CUJ91_08145.
  Pyridoxal <=> Pyridoxine. Pyridoxine + NADP+ <=> Pyridoxal + NADPH + H+ (R01708, EC 1.1.1.65). Catalysed by pyridoxine 4-dehydrogenase: CUJ91_19940.
  Pyridoxal <=> Pyridoxamine. Pyridoxamine + H2O + Oxygen <=> Pyridoxal + Ammonia + Hydrogen peroxide (R01710, EC 1.4.3.5). Catalysed by pyridoxamine 5'-phosphate oxidase: pdxH.
  Pyridoxal <=> Pyridoxine. Pyridoxine + Oxygen <=> Pyridoxal + Hydrogen peroxide (R01711, EC 1.4.3.5). Catalysed by pyridoxamine 5'-phosphate oxidase: pdxH.
  (R)-S-Lactoylglutathione <=> (R)-Lactate. (R)-S-Lactoylglutathione + H2O <=> Glutathione + (R)-Lactate (R01736, EC 3.1.2.6). Catalysed by hydroxyacylglutathione hydrolase: CUJ91_01010, gloB (CUJ91_12775).
  2-Keto-D-gluconic acid <=> D-Gluconic acid. D-Gluconic acid + NADP+ <=> 2-Keto-D-gluconic acid + NADPH + H+ (R01739, EC 1.1.1.215). Catalysed by glyoxylate/hydroxypyruvate/2-ketogluconate reductase: CUJ91_09495, CUJ91_13090.
  2-Keto-D-gluconic acid <=> D-Gluconic acid. D-Gluconic acid + FAD <=> 2-Keto-D-gluconic acid + FADH2 (R01741, EC 1.1.99.3). Catalysed by gluconate 2-dehydrogenase (acceptor) , cytochrome c subunit: CUJ91_25435.
  O-Acetyl-L-homoserine <=> L-Homoserine. Acetyl-CoA + L-Homoserine <=> CoA + O-Acetyl-L-homoserine (R01776, EC 2.3.1.31). Catalysed by homoserine O-acetyltransferase/O-succinyltransferase: CUJ91_00730, CUJ91_07490.
  Quinate <=> 3-Dehydroquinate. Quinate + NAD+ <=> 3-Dehydroquinate + NADH + H+ (R01872, EC 1.1.1.24). Catalysed by quinate/shikimate dehydrogenase (NAD+): CUJ91_27155.
  D-Glucosamine <=> D-Glucosamine 6-phosphate. ATP + D-Glucosamine <=> ADP + D-Glucosamine 6-phosphate (R01961, EC 2.7.1.8). Catalysed by glucosamine kinase: CUJ91_17375.

Name of this pathway: Metabolic pathways - Paraburkholderia graminis
KEGG pathway pgp01100
